AGORA2 Escherichia coli O08: Methionine and cysteine metabolism
Organism: Escherichia coli O08
28 reactions and 38 genes.

- L-homoserine + Succinyl-CoA → CoA + O-Succinyl-L-homoserine in the cytosol. homoserine O-succinyltransferase (EC 2.3.1.46), encoded by 1227814.3.4017.peg. MetaNetX MNXR3051.
- L-cysteine + O-Succinyl-L-homoserine ⇌ L-cystathionine + H+ + Succinate in the cytosol. O-succinylhomoserine lyase reversible (EC 4.2.99.9), encoded by C202_RS04955 or WP_001297633.1. MetaNetX MNXR15065.
- L-cystathionine + H2O → L-homocysteine + Ammonium + Pyruvate in the cytosol. cystathionine b-lyase (EC 4.4.1.8), encoded by 1227814.3.3013_18.peg. MetaNetX MNXR93712.
- L-homocysteine + L-serine → L-cystathionine + H2O in the cytosol. Cystathionine Beta-Synthase (EC 4.2.1.22), encoded by 1227814.3.2371_5.peg. Rhea 10115; KEGG R01290; MetaNetX MNXR97019.
- 5-Methyltetrahydrofolate + L-homocysteine → H+ + L-methionine + 5,6,7,8-Tetrahydrofolate in the cytosol. Methionine Synthase (EC 2.1.1.13), encoded by 1227814.3.4023.peg. Rhea 11175; KEGG R00946; MetaNetX MNXR101481.
- ATP + H2O + L-methionine → S-Adenosyl-L-methionine + phosphate + Diphosphate in the cytosol. Methionine Adenosyltransferase (EC 2.5.1.6), encoded by C202_RS09940. Rhea 21083; KEGG R00177; MetaNetX MNXR101407.
- 5 Methyltetrahydropteroyltri L glutamate + S-Adenosyl-L-homocysteine + H+ ⇌ S-Adenosyl-L-methionine + Tetrahydropteroyltri L glutamate in the cytosol. Methyltransferase (EC 2.1.1.-), encoded by C202_RS05500 or WP_000153970.1. MetaNetX MNXR29256.
- S-Adenosyl-L-methionine + (S)-Coclaurine ⇌ S-Adenosyl-L-homocysteine + H+ + (S)-N-Methylcoclaurine in the cytosol. S-adenosyl-L-methionine:(S)-coclaurine-N-methyltransferase, encoded by C202_RS16810 or WP_001286559.1.
- S-Adenosyl-L-homocysteine + H2O ⇌ Adenine + S-Ribosyl-L-homocysteine in the cytosol. S-adenosylhomocysteine nucleosidase reversible (EC 3.2.2.9), encoded by C202_RS23195 and C202_RS23195. MetaNetX MNXR579.
- S-Ribosyl-L-homocysteine → 4,5-dihydroxy-2,3-pentanedione + L-homocysteine in the cytosol. S-ribosylhomocysteine cleavage enzyme (EC 4.4.1.21), encoded by C202_RS11190 or WP_001130211.1. MetaNetX MNXR4623.
- 5 Methyltetrahydropteroyltri L glutamate + L-homocysteine → L-methionine + Tetrahydropteroyltri L glutamate in the cytosol. 5 methyltetrahydropteroyltriglutamate homocysteine S methyltransferase (EC 2.1.1.14), encoded by 1227814.3.3839_18.peg. MetaNetX MNXR7613.
- H2O + L-methionine → 2-Oxobutanoate + Methanethiol + Ammonium in the cytosol. methionine g lyase (EC 4.4.1.11), encoded by C202_RS14855. MetaNetX MNXR83302.
- H2O + O-Succinyl-L-homoserine ⇌ 2-Oxobutanoate + H+ + Ammonium + Succinate in the cytosol. O-succinylhomoserine lyase (elimination), reversible (EC 4.2.99.9), encoded by C202_RS04955 or WP_001297633.1. MetaNetX MNXR84197.
- L-methionine ⇌ 2-Aminobut-2-enoate + Methanethiol in the cytosol. L-methionine methanethiol-lyase, encoded by C202_RS14855.
- L-Methionine Sulfoxide + Reduced thioredoxin ⇌ H2O + L-methionine + Oxidized thioredoxin in the cytosol. L-methionine-S-oxide reductase, reversible (EC 1.8.4.13, 1.8.4.14), encoded by C202_RS03225. MetaNetX MNXR83306.
- O-Acetyl-L-serine + Reduced thioredoxin + thiosulfate(2-) ⇌ Acetate + L-cysteine + H+ + Sulfite + Oxidized thioredoxin in the cytosol. cysteine synthase (Thiosulfate) (EC 2.5.1.47), encoded by C202_RS12590. MetaNetX MNXR82091.
- L-cysteine + H2O → Hydrogen sulfide + Ammonium + Pyruvate in the cytosol. Cysteine Desulfhydrase (EC 4.4.1.1), encoded by WP_000763931.1 or C202_RS09485. MetaNetX MNXR82085.
- O-Acetyl-L-serine + Hydrogen sulfide → Acetate + L-cysteine + H+ in the cytosol. cysteine synthase (EC 2.5.1.47), encoded by 1227814.3.2371_5.peg. MetaNetX MNXR30965.
- O-Acetyl-L-homoserine + L-cysteine → Acetate + L-cystathionine + H+ in the cytosol. O-Acetyl-L-homoserine succinate-lyase (adding cysteine) (EC 2.5.1.48), encoded by 1227814.3.3949.peg. MetaNetX MNXR79604.
- 3-Sulfolactate ⇌ H+ + Pyruvate + Sulfite in the cytosol. 3-sulfolactate bisulfite-lyase, encoded by C202_RS16270 or WP_001237796.1.
- 3-mercaptopyruvate + Sulfite → Pyruvate + thiosulfate(2-) in the cytosol. 3-Mercaptopyruvate:Cyanide Sulfurtransferase (EC 2.8.1.2), encoded by WP_000951213.1 or C202_RS20445. Rhea 21743; KEGG R03105.
- 3 S-Adenosyl-L-methionine ⇌ 3 5-Methylthioadenosine + 4 H+ + Nicotianamine in the cytosol. S-adenosyl-L-methionine:S-adenosyl-L-methionine 3-amino-3-carboxypropyltransferase, encoded by C202_RS12590.
- 3-Mercaptolactate + NAD+ ⇌ H+ + 3-mercaptopyruvate + NADH in the cytosol. 3-Mercaptolactate:NAD+ Oxidoreductase (EC 1.1.1.27), encoded by C202_RS06625. MetaNetX MNXR69411.
- hydrogen cyanide + 3-mercaptopyruvate → H+ + Pyruvate + thiocyanate in the cytosol. 3-Mercaptopyruvate Sulfurtransferase (EC 2.8.1.2), encoded by WP_000951213.1 or C202_RS20445. KEGG R03106; MetaNetX MNXR101422.
- Phosphoadenosine phosphosulfate + Reduced thioredoxin → 2 H+ + adenosine 3,5-bismonophosphate(4-) + Sulfite + Oxidized thioredoxin in the cytosol. RE3009C, encoded by (C202_RS10780 and unknown gene) or (WP_000526494.1 or WP_000534648.1 or WP_000213028.1). MetaNetX MNXR83571.
- Acetyl-CoA + L-serine → O-Acetyl-L-serine + CoA in the cytosol. Serine acetyltransferase (EC 2.3.1.30), encoded by 1227814.3.317_4.peg or 1227814.3.3614_1.peg. MetaNetX MNXR4808.
- 2-keto-4-methylthiobutyrate + L-glutamate → 2-Oxoglutarate + L-methionine in the cytosol. 2-keto-4-methylthiobutyrate transamination (EC 2.6.1.5, 2.6.1.57), encoded by C202_RS21205. KEGG R07396; MetaNetX MNXR95923.
- L-serine → Ammonium + Pyruvate in the cytosol. L-Serine Ammonia-Lyase Ec:4.3.1.17, encoded by WP_000624298.1 or WP_000622115.1 or ((C202_RS10605 or C202_RS08995 or C202_RS15450) and (C202_RS10605 or C202_RS08995 or C202_RS15450)). MetaNetX MNXR84190.